One subsystem of Model Exported from COBRA Toolbox (Ampholyt/ppa-yli-comparison), a genome-scale metabolic model of Yarrowia lipolytica CLIB122: 81 reactions and 37 genes.

- NAD + H2O → 2 H+_p+1 + AMP + NMN in the cytoplasm. NAD diphosphatase, encoded by YALI0F08283g.
- ATP + H2O + deamido-NAD(+) + L-glutamine → AMP + diphosphate + H+_p+1 + NAD + L-glutamate in the cytoplasm. NAD synthase, encoded by YALI0A20108g.
- ATP + H+_p+1 + NMN → diphosphate + NAD in the cytoplasm. nicotinamide-nucleotide adenylyltransferase, encoded by YALI0E25652g.
- H2O + UDP → H+_p+1 + phosphate + UMP in the cytoplasm. nucleoside diphosphatase, encoded by YALI0C17941g.
- GDP + H2O → H+_p+1 + phosphate + GMP in the cytoplasm. nucleoside-diphosphatase (GDP), Golgi, encoded by YALI0C17941g.
- H2O + oxygen + spermine → 3-aminopropanal + hydrogen peroxide + spermidine in the cytoplasm. poylamine oxidase, encoded by YALI0B23430g.
- acetyl-CoA + spermidine → H+_p+1 + CoA + N(1)-acetylspermidine in the cytoplasm. spermidine acetyltransferase, no gene assigned.
- 2 H+_p+1 + 5'-phosphoribosyl-5-aminoimidazole → phosphate + 4-amino-5-hydroxymethyl-2-methylpyrimidine + glycolaldehyde in the cytoplasm. 4-amino-5-hydroxymethyl-2-methylpyrimidine synthetase, no gene assigned.
- H+_p+1 + H2O + ATP → ammonium + ITP in the cytoplasm. ATP deamination, no gene assigned.
- H+_p+1 + H2O + dATP → ammonium + dITP in the cytoplasm. dATP deamination, no gene assigned.
- H+_p+1 + H2O + ADP → ammonium + IDP in the cytoplasm. ADP deamination, no gene assigned.
- H+_p+1 + H2O + dADP → ammonium + dIDP in the cytoplasm. dADP deamination, no gene assigned.
- H+_p+1 + L-2-amino-3-oxobutanoate → CO2 + aminoacetone in the cytoplasm. L-2-amino-3-oxobutanoate decarboxylation (spontaneous), no gene assigned.
- H+_p+1 + L-glycine + L-cysteine + O-acetyl-L-homoserine + ribose-5-phosphate → pyruvate + 3 H2O + ammonium + CO2 + gamma-aminobutyrate + acetate + 4-methyl-5-(2-phosphonooxyethyl)thiazole in the cytoplasm. thiazole phosphate synthesis (ribose 5-phosphate), no gene assigned.
- H+_p+1 + L-glycine + L-cysteine + O-acetyl-L-homoserine + D-xylulose 5-phosphate → pyruvate + 3 H2O + ammonium + CO2 + gamma-aminobutyrate + acetate + 4-methyl-5-(2-phosphonooxyethyl)thiazole in the cytoplasm. thiazole phosphate synthesis (xylulose 5-phosphate), no gene assigned.
- H+_p+1 + NADH + acetaldehyde → NAD + ethanol in the cytoplasm. alcohol dehydrogenase, (acetaldehyde to ethanol), encoded by YALI0A15147g or YALI0A16379g or YALI0D25630g or YALI0E07766g or YALI0E17787g.
- H2O + oxygen + N(1)-acetylspermidine → 3-aminopropanal + hydrogen peroxide + N-acetylputrescine in the cytoplasm. polyamine oxidase, encoded by YALI0B23430g.
- H2O + ATP + glutathione → H+_p+1 + phosphate + ADP + glutathione in the cytoplasm. reduced glutathione via ABC system, encoded by YALI0E25069g or YALI0F12089g. Closed in the default model.
- ADP + TRX1 → H2O + dADP + TRX1-disulphide in the cytoplasm. ribonucleotide reductase, encoded by YALI0D03333g or YALI0F31735g or YALI0B03630g.
- TRX1 + CDP → H2O + TRX1-disulphide + dCDP in the cytoplasm. ribonucleotide reductase, encoded by YALI0D03333g or YALI0F31735g or YALI0B03630g.
- TRX1 + GDP → H2O + TRX1-disulphide + dGDP in the cytoplasm. ribonucleotide reductase, encoded by YALI0D03333g or YALI0F31735g or YALI0B03630g.
- H2O + ATP + taurocholic acid → H+_p+1 + phosphate + ADP + taurocholic acid in the cytoplasm. taurcholate via ABC system, encoded by YALI0E14234g. Closed in the default model.
- 2 H2O + TDP → 2 phosphate + H+_p+1 + thiamine in the cytoplasm. thiamin diphosphatase, encoded by YALI0C06930g.
- UDP-D-glucose + ergosterol → H+_p+1 + UDP + ergosterol 3-beta-D-glucoside in the cytoplasm. UDP-glucose:ergosterol glucosyltransferase, encoded by YALI0D18403g.
- ATP + UMP ⇌ ADP + UDP in the cytoplasm. UMP kinase, encoded by YALI0F09339g.
- ATP + dUMP ⇌ ADP + dUDP in the cytoplasm. uridylate kinase (dUMP), encoded by YALI0F09339g.
- ATP + 5-formyltetrahydrofolic acid → phosphate + ADP + 5,10-methenyl-THF in the cytoplasm. 5-formethyltetrahydrofolate cyclo-ligase, no gene assigned.
- H2O + ATP + 5-formyltetrahydrofolic acid → H+_p+1 + phosphate + ADP + 10-formyl-THF in the cytoplasm. 5-formyltetrahydrofolate:10-formyltetrahydrofolate isomerase, no gene assigned.
- oxygen + S-adenosyl-L-methionine + zymosterol → H+_p+1 + 2 H2O + S-adenosyl-L-homocysteine + ergosta-5,7,22,24(28)-tetraen-3beta-ol in the cytoplasm. cholestenol delta-isomerase, lumped reaction, no gene assigned. Closed in the default model.
- chorismate → pyruvate + 4-hydroxybenzoate in the cytoplasm. chorismate pyruvate lyase, no gene assigned.
- H2O + CMP → cytosine + ribose-5-phosphate in the cytoplasm. CMP nucleosidase, no gene assigned.
- uracil + ribose-5-phosphate ⇌ H2O + pseudouridine 5'-phosphate in the cytoplasm. yUMP synthetase, encoded by YALI0F18216g or YALI0D25234g or YALI0C12749g.
- acetyl-CoA + spermine → H+_p+1 + CoA + N(1)-acetylspermine in the cytoplasm. diamine transaminase, no gene assigned.
- H2O + oxygen + N(1)-acetylspermine → 3-aminopropanal + hydrogen peroxide + N(1)-acetylspermidine in the cytoplasm. poylamine oxidase, encoded by YALI0B23430g.
- H2O + 7,8-dihydroneopterin 3'-triphosphate → H+_p+1 + diphosphate + 7,8-dihydroneopterin 3'-phosphate in the cytoplasm. dihydroneopterin triphosphate pyrophosphatase, no gene assigned.
- ATP + D-fructose 1-phosphate → H+_p+1 + ADP + D-fructose 1,6-bisphosphate in the cytoplasm. fructose-1-phosphate kinase, no gene assigned.
- ATP + guanosine → H+_p+1 + GMP + ADP in the cytoplasm. guanosine kinase, no gene assigned.
- 1.1348 (1-6)-beta-D-glucan + 59.276 H2O + 0.046 AMP + 0.0036 dAMP + 0.046 GMP + 0.0447 CMP + 59.276 ATP + 0.0599 UMP + 0.4588 Ala-tRNA(Ala)_C13H22NO11PR2(C5H8O6PR)n + 0.0234 trehalose + 0.1607 Arg-tRNA(Arg)_C21H33N9O11PR(C5H8O6PR)n + 0.1017 Asn-tRNA(Asn)_C14H23N2O12PR2(C5H8O6PR)n + 0.2975 Asp-tRNA(Asp)_C14H22NO13PR2(C5H8O6PR)n + 1e-06 chitin_H2O(C8H13NO5)n + 0.0066 Cys-tRNA(Cys)_C18H26N6O11PSR(C5H8O6PR)n + 0.0024 dCMP + 0.0024 dGMP + 0.0036 dTMP + 0.5185 glycogen + 0.1054 Gln-tRNA(Gln)_C20H29N7O12PR(C5H8O6PR)n + 0.3018 Glu-tRNA(Glu)_C20H28N6O13PR(C5H8O6PR)n + 0.2904 Gly-tRNA(Gly)_C12H20NO11PR2(C5H8O6PR)n + 0.0663 His-tRNA(His)_C16H24N3O11PR2(C5H8O6PR)n + 0.1927 Ile-tRNA(Ile)_C21H32N6O11PR(C5H8O6PR)n + 0.2964 Leu-tRNA(Leu)_C21H32N6O11PR(C5H8O6PR)n + 0.2862 Lys-tRNA(Lys) + 0.0507 Met-tRNA(Met)_C20H30N6O11PSR(C5H8O6PR)n + 0.1339 Phe-tRNA(Phe)_C19H26NO11PR2(C5H8O6PR)n + 0.1647 Pro-tRNA(Pro) + 0.00099 riboflavin + 0.1854 Ser-tRNA(Ser)_C13H22NO12PR2(C5H8O6PR)n + 0.02 sulphate + 0.1914 Thr-tRNA(Thr)_C14H24NO12PR2(C5H8O6PR)n + 0.0284 Trp-tRNA(Trp)_C26H31N7O11PR(C5H8O6PR)n + 0.102 Tyr-tRNA(Tyr) + 0.2646 Val-tRNA(Val)_C20H30N6O11PR(C5H8O6PR)n + 1.1348 (1-3)-beta-D-glucan + 0.8079 mannan + lipid + 1e-06 heme a → 59.305 H+_p+1 + 58.7 phosphate + 59.276 ADP + 0.4588 tRNA(Ala) + 0.1607 tRNA(Arg) + 0.1017 tRNA(Asn) + 0.2975 tRNA(Asp) + 0.0066 tRNA(Cys) + 0.1054 tRNA(Gln) + 0.3018 tRNA(Glu) + 0.2904 tRNA(Gly) + 0.0663 tRNA(His) + 0.1927 tRNA(Ile) + 0.2964 tRNA(Leu) + 0.2862 tRNA(Lys) + 0.0507 tRNA(Met) + 0.1339 tRNA(Phe) + 0.1647 tRNA(Pro) + 0.1854 tRNA(Ser) + 0.1914 tRNA(Thr) + 0.0284 tRNA(Trp) + 0.102 tRNA(Tyr) + 0.2646 tRNA(Val) + biomass in the cytoplasm. yeast 8 biomass pseudoreaction, no gene assigned. Closed in the default model.
- 17.05 H2O + 0.29902 L-glutamate + 0.05023 L-methionine + 0.04558 AMP + 0.00357 dAMP + 0.04558 GMP + 0.04429 CMP + 0.45457 L-alanine + 0.10443 L-glutamine + 17.05 ATP + 0.05953 UMP + 0.29476 L-aspartate + 0.28772 L-glycine + 0.02814 trehalose + 0.15922 L-arginine + 0.10076 L-asparagine + 0.00149 zymosterol + 0.18369 L-serine + 0.00654 L-cysteine + 0.00238 dCMP + 0.00238 dGMP + 0.00357 dTMP + 0.51372 glycogen + 0.06569 L-histidine + 0.19092 L-isoleucine + 0.16318 L-proline + 0.18964 L-threonine + 0.02814 L-tryptophan + 0.29367 L-leucine + 0.28356 L-lysine + 0.13267 L-phenylalanine + 0.01982 sulphate + 0.10106 L-tyrosine + 0.00069 ergosterol + 0.26216 L-valine + 1.12434 (1-3)-beta-D-glucan + 0.80045 mannan + 0.0019 phosphatidyl-L-serine + 0.059 triglyceride + 0.004777 1-phosphatidyl-1D-myo-inositol + 0.0038 phosphatidylethanolamine + 0.0057 phosphatidylcholine + 0.000943 phosphatidate → 17.05 H+_p+1 + 17.05 phosphate + 17.05 ADP + biomass in the cytoplasm. newBiom, no gene assigned.
- 86.7881 H2O + 0.0757 AMP + 0.0383 dAMP + 0.093 GMP + 0.0578 CMP + 86.7881 ATP + 0.0623 UMP + 0.0032 trehalose + 0.4068 chitin_H2O(C8H13NO5)n + 0.0377 dCMP + 0.0377 dGMP + 0.0383 dTMP + 0.4415 (1-3)-beta-D-glucan + 0.1104 mannan + protein + lipids → 86.7881 H+_p+1 + 86.7881 phosphate + 86.7881 ADP + biomass in the cytoplasm. xBIOMASS, no gene assigned.
- 23.09 H2O + 0.243904 L-glutamate + 0.044232 L-methionine + 0.055401 AMP + 0.01007 dAMP + 0.050871 GMP + 0.05721 CMP + 0.567939 L-alanine + 0.243866 L-glutamine + 23.09 ATP + 0.059363 UMP + 0.186531 L-aspartate + 0.509943 L-glycine + 0.00686 trehalose + 0.125563 L-arginine + 0.186498 L-asparagine + 0.003029 zymosterol + 0.868358 chitin_H2O(C8H13NO5)n + 0.284699 L-serine + 0.003632 L-cysteine + 0.010436 dCMP + 0.009226 dGMP + 0.010353 dTMP + 0.053881 L-histidine + 0.090566 L-isoleucine + 0.206372 L-proline + 0.210543 L-threonine + 0.002154 L-tryptophan + 0.19455 L-leucine + 0.275005 L-lysine + 0.082571 L-phenylalanine + 0.02 sulphate + 0.041282 L-tyrosine + 0.035251 ergosterol + 0.172773 L-valine + 0.943397 (1-3)-beta-D-glucan + 0.235849 mannan + 3.5e-05 phosphatidyl-L-serine + 0.000234 triglyceride + 7.5e-05 1-phosphatidyl-1D-myo-inositol + 0.000237 phosphatidylethanolamine + 0.000346 phosphatidylcholine + 5.8e-05 phosphatidate → 23.09 H+_p+1 + 23.09 phosphate + 23.09 ADP + biomass in the cytoplasm. biomass_C, no gene assigned.
- ATP + inosine → H+_p+1 + IMP + ADP in the cytoplasm. insosine kinase, no gene assigned.
- H2O + H+_p+1 + 1-pyrroline-3-hydroxy-5-carboxylic acid → L-4-hydroxyglutamic semialdehyde in the cytoplasm. L-1-pyrroline-3-hydroxy-5-carboxylate spontaneous conversion to L-4-hydroxyglutamate semialdehyde, no gene assigned.
- dihydroxyacetone phosphate → phosphate + methylglyoxal in the cytoplasm. methylglyoxal synthase, no gene assigned.
- H2O + dGTP → H+_p+1 + phosphate + dGDP in the cytoplasm. nucleoside-triphosphatase (dGTP), no gene assigned.
- H2O + dGDP → H+_p+1 + phosphate + dGMP in the cytoplasm. nucleoside-diphosphatase (dGDP), no gene assigned.
- H+_p+1 + ATP + pantetheine 4'-phosphate → diphosphate + 3'-dephospho-CoA in the cytoplasm. panthetheine-phosphate adenylyltransferase, no gene assigned.
- ATP + pyridoxal → H+_p+1 + ADP + pyridoxal 5'-phosphate in the cytoplasm. pyridoxal kinase, no gene assigned.
- H2O + 5-amino-6-(5-phosphoribitylamino)uracil → phosphate + 5-amino-6-(D-ribitylamino)uracil in the cytoplasm. pyrimidine phosphatase, no gene assigned.
- phosphate + uridine ⇌ uracil + alpha-D-ribose 1-phosphate in the cytoplasm. pyrimidine-nucleoside phosphorylase (uracil), no gene assigned.
- ATP + TMP → ADP + TDP in the cytoplasm. thiamine-phosphate kinase, no gene assigned.
- ATP + thymidine → H+_p+1 + ADP + dTMP in the cytoplasm. thymidine kinase (ATP:thymidine), no gene assigned.
- 2-amino-3-carboxymuconate-6-semialdehyde → H2O + quinolinate in the cytoplasm. spontaneous 2-amino-3-carboxymuconate-6-semialdehyde to quinolinate, no gene assigned.
- sedoheptulose 1,7-bisphosphate → phosphate + sedoheptulose 7-phosphate in the cytoplasm. sedoheptulose bisphosphatase, encoded by YALI0D09229g.
- H2O + cis-aconitate ⇌ isocitrate in the cytoplasm. cis-aconitate(3-) to isocitrate, encoded by YALI0D09361g or YALI0E14949g.
- succinyl-CoA + acetate ⇌ acetyl-CoA + succinate in the cytoplasm. succinyl-CoA:acetate CoA transferase, encoded by YALI0E30965g.
- H2O + uridine → uracil + D-ribose in the cytoplasm. uridine hydrolase, encoded by YALI0F03597g.
- CTP + diglyceride → H+_p+1 + phosphatidate + CDP in the cytoplasm. DAG kinase, encoded by YALI0F19052g. Closed in the default model.
- H2O + 1-acyl-sn-glycerol 3-phosphate → phosphate + 1-monoglyceride in the cytoplasm. lysoPA phosphatase, cytoplasm, encoded by YALI0F26785g.
- H2O + 1-acyl-sn-glycerol 3-phosphate → phosphate + 1-monoglyceride in the cytoplasm. lysoPA phosphatase, vacuolar membrane, encoded by YALI0B14531g.
- H2O + 1-acyl-sn-glycerol 3-phosphate → phosphate + 1-monoglyceride in the cytoplasm. lysoPA phosphatase, Golgi membrane, encoded by YALI0B14531g.
- H2O + phosphatidylcholine → H+_p+1 + fatty acid + 1-acylglycerophosphocholine in the cytoplasm. PC phospholipase A2, lipid particle, encoded by YALI0F10010g.
- ATP + phosphatidate ⇌ ADP + 1,2-diacylglycerol 3-diphosphate in the cytoplasm. PA kinase, vacuolar membrane, no gene assigned.
- acyl-CoA + 1-acyl-sn-glycerol 3-phosphate → CoA + phosphatidate in the cytoplasm. 1-acyl-sn-gylcerol-3-phosphate acyltransferase, encoded by YALI0E18964g or YALI0F19514g. Closed in the default model.
- acyl-CoA + 1-acyl-sn-glycerol 3-phosphate → CoA + phosphatidate in the cytoplasm. 1-acyl-sn-gylcerol-3-phosphate acyltransferase, encoded by YALI0E18964g or YALI0F10010g or YALI0D17534g.
- CoA + ATP + linoleate → diphosphate + AMP + linoleoyl-CoA in the cytoplasm. fatty-acid--CoA ligase (octadecadienoate), ER membrane, encoded by YALI0D17864g.
- CoA + ATP + linoleate → diphosphate + AMP + linoleoyl-CoA in the cytoplasm. fatty-acid--CoA ligase (octadecadienoate), lipid particle, encoded by YALI0D17864g.
- CoA + ATP + linoleate → AMP + diphosphate + linoleoyl-CoA in the cytoplasm. fatty-acid--CoA ligase (octadecadienoate), peroxisome, encoded by YALI0E16016g.
- glycerol (m1652) ⇌ glycerol (m277) in the cytoplasm. glycerol transport, mm - cy, no gene assigned.
- H2O + L-asparagine ⇌ ammonium + L-aspartate in the cytoplasm. L-asparaginase, no gene assigned.
- H2O + dUMP → phosphate + 2'-deoxyuridine in the cytoplasm. 5'-nucleotidase (dUMP), no gene assigned.
- ATP + 2'-deoxyuridine → H+_p+1 + ADP + dUMP in the cytoplasm. deoxyuridine kinase (ATP:deoxyuridine), no gene assigned.
- ATP + pyridoxamine → H+_p+1 + ADP + pyridoxamine 5'-phosphate in the cytoplasm. pyridoxamine kinase, no gene assigned.
- H2O + pyridoxamine 5'-phosphate → phosphate + pyridoxamine in the cytoplasm. pyridoxamine phosphatase, no gene assigned.
- H2O + 1,2-diacylglycerol 3-diphosphate → H+_p+1 + phosphate + phosphatidate in the cytoplasm. DGPP phosphatase, encoded by YALI0B14531g.
- ATP + phosphatidate ⇌ ADP + 1,2-diacylglycerol 3-diphosphate in the cytoplasm. PA kinase, Golgi membrane, no gene assigned.
- acyl-CoA + 1-acylglycerophosphoethanolamine → CoA + phosphatidylethanolamine in the cytoplasm. lysoPE acyltransferase, lipid particle, encoded by YALI0D16379g.
- H2O + phosphatidylethanolamine → H+_p+1 + fatty acid + 1-acylglycerophosphoethanolamine in the cytoplasm. PE phospholipase A2, lipid particle, encoded by YALI0F10010g.
Boundary reactions, cytoplasm, leaves the system: isocitrate; erythritol; D-mannitol.

Genes: YALI0F08283g, YALI0A20108g, YALI0E25652g, YALI0C17941g, YALI0B23430g, YALI0E25069g, YALI0F12089g, YALI0D03333g, YALI0F31735g, YALI0B03630g, YALI0E14234g, YALI0C06930g, YALI0D18403g, YALI0F09339g, YALI0F18216g, YALI0D25234g, YALI0C12749g, YALI0A15147g, YALI0A16379g, YALI0D25630g, YALI0E07766g, YALI0E17787g, YALI0D09229g, YALI0D09361g, YALI0E14949g, YALI0E30965g, YALI0F03597g, YALI0F19052g, YALI0B14531g, YALI0F26785g, YALI0D16379g, YALI0F10010g, YALI0E18964g, YALI0F19514g, YALI0D17534g, YALI0D17864g, YALI0E16016g

Subsystem: G group1